SwH2_transposed_filled_constrained (YahyaFarooqi/AntiGEM): Alanine and Aspartate Metabolism
Organism: Bacillus subtilis subsp. subtilis str. 168
4 reactions and 6 genes.
The model file names no subsystems; reactions are grouped by the subsystem or pathway that their identifiers have in BiGG, VMH, KEGG or MetaCyc, so a group may be only a fragment of its pathway.

1. Alanine racemase (ALAR), EC 5.1.1.1
   L-Alanine <-> D-Alanine  (cytosol)
   Genes: alrA

2. L-alanine transaminase (ALATA_L), EC 2.6.1.2
   2-Oxoglutarate + L-Alanine <-> L-Glutamate + Pyruvate  (cytosol)
   Genes: yugH

3. Aspartate transaminase (ASPTA), EC 2.6.1.1
   2-Oxoglutarate + L-Aspartate <-> L-Glutamate + Oxaloacetate  (cytosol)
   Genes: aspB

4. Asparagine synthase (glutamine-hydrolysing) (ASNS1), EC 6.3.5.4
   L-Aspartate + ATP + L-Glutamine + H2O -> AMP + L-Asparagine + L-Glutamate + H+ + Diphosphate  (cytosol)
   Genes: asnB or asnO or asnH